Cardiolipin Biosynthesis CL(i-13:0/i-18:0/i-20:0/22:0) (SMP0463724)

Organism: Homo sapiens
Category: Metabolite Pathway / Metabolic

Description:
Cardiolipin (CL) is an important component of the inner mitochondrial membrane where it constitutes about 20% of the total lipid composition. It is essential for the optimal function of numerous enzymes that are involved in mitochondrial energy metabolism (Wikipedia). Cardiolipin biosynthesis occurs mainly in the mitochondria, but there also exists an alternative synthesis route for CDP-diacylglycerol that takes place in the endoplasmic reticulum. This second route may supplement this pathway. All membrane-localized enzymes are coloured dark green in the image. First, dihydroxyacetone phosphate (or glycerone phosphate) from glycolysis is used by the cytosolic enzyme glycerol-3-phosphate dehydrogenase [NAD(+)] to synthesize sn-glycerol 3-phosphate. Second, the mitochondrial outer membrane enzyme glycerol-3-phosphate acyltransferase esterifies an acyl-group to the sn-1 position of sn-glycerol 3-phosphate to form 1-acyl-sn-glycerol 3-phosphate (lysophosphatidic acid or LPA). Third, the enzyme 1-acyl-sn-glycerol-3-phosphate acyltransferase converts LPA into phosphatidic acid (PA or 1,2-diacyl-sn-glycerol 3-phosphate) by esterifying an acyl-group to the sn-2 position of the glycerol backbone. PA is then transferred to the inner mitochondrial membrane to continue cardiolipin synthesis. Fourth, magnesium-dependent phosphatidate cytidylyltransferase catalyzes the conversion of PA into CDP-diacylglycerol. Fifth, CDP-diacylglycerol--glycerol-3-phosphate 3-phosphatidyltransferase synthesizes phosphatidylglycerophosphate (PGP). Sixth, phosphatidylglycerophosphatase and protein-tyrosine phosphatase dephosphorylates PGP to form phosphatidylglycerol (PG). Last, cardiolipin synthase catalyzes the synthesis of cardiolipin by transferring a phosphatidyl group from a second CDP-diacylglycerol to PG. It requires a divalent metal cation cofactor.

References:
PMID 16678169, PMID 21173190, PMID 22409430, PMID 16460752, PMID 24549054, PMID 7772607, PMID 14702039, PMID 17974005